1080 (emmaatlls/git_repository_emma): Channel-type facilitator
Organism: an organism or community that the file does not name
3 reactions and 8 genes.
The model file names no subsystems; reactions are grouped by the subsystem or pathway that their identifiers have in BiGG, VMH, KEGG or MetaCyc, so a group may be only a fragment of its pathway.

1. Potassium transport out via proton antiport (Kt3r)
   H+ [extracellular space] + Potassium [cytosol] → H+ [cytosol] + Potassium [extracellular space]
   Genes: NOCFIE_00902 or NOCFIE_00905 or NOCFIE_00906 or NOCFIE_00907 or NOCFIE_00908

2. Nitrite transport, extracellular (NARK)
   Nitrite [cytosol] ⇌ Nitrite [extracellular space]
   Genes: NOCFIE_03192

3. Cation Diffusion Facilitator (Cdf) Tcdb:2.A.4.2.3 (r2465_1)
   Zinc [extracellular space] → Zinc [cytosol]
   Genes: NOCFIE_01077 or NOCFIE_03448

Genes: NOCFIE_00902, NOCFIE_00905, NOCFIE_00906, NOCFIE_00907, NOCFIE_00908, NOCFIE_03192, NOCFIE_01077, NOCFIE_03448